A KEGG organism pathway
Organism: Haemaphysalis longicornis (longhorned tick) (Eukaryotes > Animals > other Arthropods > Chelicerates)
Genes are placed on KEGG's reference pathway by orthology. The organism may not use every step.
Only part of this genome's gene assignments is listed here.

Reactions:
3-Oxopalmitoyl-CoA <=> Tetradecanoyl-CoA + Acetyl-CoA. Tetradecanoyl-CoA + Acetyl-CoA <=> CoA + 3-Oxopalmitoyl-CoA (R03991, EC 2.3.1.16). Catalysed by acetyl-CoA acyltransferase 2: Yip2 (144162862).
3-Oxotetradecanoyl-CoA <=> Lauroyl-CoA + Acetyl-CoA. Lauroyl-CoA + Acetyl-CoA <=> CoA + 3-Oxotetradecanoyl-CoA (R03858, EC 2.3.1.16). Catalysed by acetyl-CoA acyltransferase 2: Yip2.
3-Oxododecanoyl-CoA <=> Decanoyl-CoA + Acetyl-CoA. Decanoyl-CoA + Acetyl-CoA <=> CoA + 3-Oxododecanoyl-CoA (R04742, EC 2.3.1.16). Catalysed by acetyl-CoA acyltransferase 2: Yip2.
3-Oxodecanoyl-CoA <=> Octanoyl-CoA + Acetyl-CoA. Octanoyl-CoA + Acetyl-CoA <=> CoA + 3-Oxodecanoyl-CoA (R03778, EC 2.3.1.16). Catalysed by acetyl-CoA acyltransferase 2: Yip2.
3-Oxooctanoyl-CoA <=> Hexanoyl-CoA + Acetyl-CoA. Hexanoyl-CoA + Acetyl-CoA <=> CoA + 3-Oxooctanoyl-CoA (R04747, EC 2.3.1.16). Catalysed by acetyl-CoA acyltransferase 2: Yip2.
3-Oxohexanoyl-CoA <=> Butanoyl-CoA + Acetyl-CoA. Acetyl-CoA + Butanoyl-CoA <=> CoA + 3-Oxohexanoyl-CoA (R01177, EC 2.3.1.16). Catalysed by acetyl-CoA acyltransferase 2: Yip2.
Acetoacetyl-CoA <=> Acetyl-CoA. 2 Acetyl-CoA <=> CoA + Acetoacetyl-CoA (R00238, EC 2.3.1.16). Catalysed by acetyl-CoA acyltransferase 2: Yip2.

The pathway described above: Fatty acid metabolism - Haemaphysalis longicornis (longhorned tick)
KEGG pathway hlg01212
Class: Pathway map
